# Cardiolipin Biosynthesis CL(22:5(7Z,10Z,13Z,16Z,19Z)/22:5(4Z,7Z,10Z,13Z,16Z)/14:0/18:1(9Z)) (SMP0254249)

Organism: Homo sapiens
Category: Metabolite Pathway / Metabolic

## Summary
Cardiolipin (CL) is an important component of the inner mitochondrial membrane where it constitutes about 20% of the total lipid composition. It is essential for the optimal function of numerous enzymes that are involved in mitochondrial energy metabolism (Wikipedia). Cardiolipin biosynthesis occurs mainly in the mitochondria, but there also exists an alternative synthesis route for CDP-diacylglycerol that takes place in the endoplasmic reticulum. This second route may supplement this pathway. All membrane-localized enzymes are coloured dark green in the image. First, dihydroxyacetone phosphate (or glycerone phosphate) from glycolysis is used by the cytosolic enzyme glycerol-3-phosphate dehydrogenase [NAD(+)] to synthesize sn-glycerol 3-phosphate. Second, the mitochondrial outer membrane enzyme glycerol-3-phosphate acyltransferase esterifies an acyl-group to the sn-1 position of sn-glycerol 3-phosphate to form 1-acyl-sn-glycerol 3-phosphate (lysophosphatidic acid or LPA). Third, the enzyme 1-acyl-sn-glycerol-3-phosphate acyltransferase converts LPA into phosphatidic acid (PA or 1,2-diacyl-sn-glycerol 3-phosphate) by esterifying an acyl-group to the sn-2 position of the glycerol backbone. PA is then transferred to the inner mitochondrial membrane to continue cardiolipin synthesis. Fourth, magnesium-dependent phosphatidate cytidylyltransferase catalyzes the conversion of PA into CDP-diacylglycerol. Fifth, CDP-diacylglycerol--glycerol-3-phosphate 3-phosphatidyltransferase synthesizes phosphatidylglycerophosphate (PGP). Sixth, phosphatidylglycerophosphatase and protein-tyrosine phosphatase dephosphorylates PGP to form phosphatidylglycerol (PG). Last, cardiolipin synthase catalyzes the synthesis of cardiolipin by transferring a phosphatidyl group from a second CDP-diacylglycerol to PG. It requires a divalent metal cation cofactor.

## References
PMID 16678169, PMID 21173190, PMID 22409430, PMID 16460752, PMID 24549054, PMID 7772607, PMID 14702039, PMID 17974005